Escherichia coli (bioasp/precursor): D-arabinose degradation I
Organism: Escherichia coli
3 reactions.
The model file names no subsystems; reactions are grouped by the subsystem or pathway that their identifiers have in BiGG, VMH, KEGG or MetaCyc, so a group may be only a fragment of its pathway.

1. DARABKIN-RXN
   D-ribulose => D-ribulose-1-phosphate  (NA)

2. DARABALDOL-RXN
   D-ribulose-1-phosphate => dihydroxyacetone phosphate + glycolaldehyde  (NA)

3. glycolaldehyde dehydrogenase
   glycolaldehyde => glycolate  (NA)